One subsystem of Lactobacillus delbrueckii subsp. sunkii strain JCM 17838 (Tjmoutinho/Lactobacillus), a genome-scale metabolic model of Lactobacillus delbrueckii subsp. allosunkii: 10 reactions and 6 genes.
The model file names no subsystems; reactions are grouped by the subsystem or pathway that their identifiers have in BiGG, VMH, KEGG or MetaCyc, so a group may be only a fragment of its pathway.

reaction | equation | compartment | EC | gene rule | PMID
5,10-methylenetetrahydrofolate:NADP+ oxidoreductase | NADP + 5-10-Methylenetetrahydrofolate <=> NADPH + 5-10-Methenyltetrahydrofolate | cytosol | 1.5.1.5 | 1050107_._3_._peg_._1296 and 1050107_._3_._peg_._1296 | -
5,10-Methenyltetrahydrofolate 5-hydrolase(decyclizing) | H2O + 5-10-Methenyltetrahydrofolate <=> H+ + 10-Formyltetrahydrofolate | cytosol | 3.5.4.9 | 1050107_._3_._peg_._961 or (1050107_._3_._peg_._1296 and 1050107_._3_._peg_._1296) | -
Formate:tetrahydrofolate ligase (ADP-forming) | ATP + Formate + Tetrahydrofolate <=> ADP + Phosphate + 10-Formyltetrahydrofolate | cytosol | 6.3.4.3 | 1050107_._3_._peg_._961 | -
rxn03005 | 2 H+ + Tetrahydrofolate + N-Formyl-GAR <=> H2O + 5-10-Methenyltetrahydrofolate + GAR | cytosol | 2.1.2.2 | 1050107_._3_._peg_._1313 | -
S-Aminomethyldihydrolipoylprotein:(6S)-tetrahydrofolate aminomethyltransferase (ammonia-forming) | H2O + 5-10-Methenyltetrahydrofolate <=> H+ + 5-Formyltetrahydrofolate | cytosol | 2.1.2.10 | 1050107_._3_._peg_._1313 | -
5-Formyltetrahydrofolate:L-glutamate N-formiminotransferase | L-Glutamate + 5-Formyltetrahydrofolate <=> H+ + Tetrahydrofolate + N-Formyl-L-glutamate | cytosol | 2.1.2.5 | 1050107_._3_._peg_._1284 | -
5,6,7,8-Tetrahydrofolate:NADP+ oxidoreductase | NADP + Tetrahydrofolate <=> NADPH + H+ + Dihydrofolate | cytosol | 1.5.1.3 | 1050107_._3_._peg_._787 | -
Dihydrofolate:NADP+ oxidoreductase | NADP + Dihydrofolate <=> NADPH + H+ + Folate | cytosol | 1.5.1.3 | 1050107_._3_._peg_._787 | -
5-Formyltetrahydrofolate cyclo-ligase (ADP-forming) | ATP + 5-Formyltetrahydrofolate => ADP + Phosphate + 5-10-Methenyltetrahydrofolate | cytosol | 6.3.3.2 | 1050107_._3_._peg_._1350 | -
5-methyltetrahydrofolate:NAD+ oxidoreductase | NADH + H+ + 5-10-Methylenetetrahydrofolate => NAD + 5-Methyltetrahydrofolate | cytosol | 1.5.1.20 | - | -

Genes: 1050107_._3_._peg_._1296, 1050107_._3_._peg_._1284, 1050107_._3_._peg_._961, 1050107_._3_._peg_._1350, 1050107_._3_._peg_._1313, 1050107_._3_._peg_._787

Subsystem: One carbon pool by folate